A KEGG organism pathway
Organism: Limosilactobacillus reuteri subsp. reuteri JCM 1112 (Prokaryotes > Bacteria > Bacilli > Limosilactobacillus)
Genes are placed on KEGG's reference pathway by orthology. The organism may not use every step.

[Reaction sequence 1 (genes listed for only part of it)]
1. Nitrate => Nitrite. Nitrite + Acceptor + H2O <=> Nitrate + Reduced acceptor (R00798, EC 1.7.99.-). Catalysed by nitrate reductase / nitrite oxidoreductase, alpha subunit: LAR_0939; nitrate reductase / nitrite oxidoreductase, beta subunit: LAR_0938; nitrate reductase gamma subunit: LAR_0936. Alternatively: Nitrate + Hydroquinone <=> Nitrite + Quinone + H2O (R09497, EC 1.7.5.1). Catalysed by nitrate reductase / nitrite oxidoreductase, alpha subunit: LAR_0939; nitrate reductase / nitrite oxidoreductase, beta subunit: LAR_0938; nitrate reductase gamma subunit: LAR_0936.
2. Nitrite => Ammonia. Reaction R00787 or R05712. No gene is listed for this step.

[Further reactions]
- Carbamoyl phosphate => Carbamate. ATP + Carbamate <=> ADP + Carbamoyl phosphate (R01395, EC 2.7.2.2). Catalysed by carbamate kinase: LAR_0420.
- Ammonia => L-Glutamine. ATP + L-Glutamate + Ammonia <=> ADP + Orthophosphate + L-Glutamine (R00253, EC 6.3.1.2). Catalysed by glutamine synthetase: LAR_1135.

[Other genes on the map]
- LAR_0951: nitrite extrusion protein [K02575]

The pathway described above: Nitrogen metabolism - Limosilactobacillus reuteri subsp. reuteri JCM 1112
KEGG pathway lrf00910
Class: Metabolism > Energy metabolism
